1947574.0 (lanl/friendlyNets): Alanine, aspartate and glutamate metabolism
Organism: Succinatimonas sp. UBA6849
12 reactions and 18 genes.
The model file names no subsystems; reactions are grouped by the subsystem or pathway that their identifiers have in BiGG, VMH, KEGG or MetaCyc, so a group may be only a fragment of its pathway.

1. L-Aspartic acid:oxygen oxidoreductase (deaminating) (rxn00262_c0), EC 1.4.3.16, 1.4.3.2
   O2 + H2O + L-Aspartate → NH3 + H2O2 + Oxaloacetate  (cytosol)
   Genes: MCI6345324.1

2. L-Aspartate:2-oxoglutarate aminotransferase (rxn00260_c0), EC 2.6.1.1
   2-Oxoglutarate + L-Aspartate ⇌ L-Glutamate + Oxaloacetate  (cytosol)
   Genes: MCI6346323.1 or MCI6345751.1 or MCI6345796.1 or MCI6345716.1 or MCI6344826.1

3. L-Alanine:2-oxoglutarate aminotransferase (rxn00191_c0), EC 2.6.1.2
   2-Oxoglutarate + L-Alanine ⇌ Pyruvate + L-Glutamate  (cytosol)
   Genes: MCI6344877.1

4. L-glutamine:D-fructose-6-phosphate isomerase (deaminating) (rxn00555_c0), EC 2.6.1.16
   L-Glutamine + D-fructose-6-phosphate ⇌ L-Glutamate + D-Glucosamine phosphate  (cytosol)
   Genes: MCI6346041.1

5. L-Glutamate:NADP+ oxidoreductase (deaminating) (rxn00184_c0), EC 1.4.1.3, 1.4.1.4
   H2O + NADP + L-Glutamate ⇌ NADPH + NH3 + 2-Oxoglutarate + H+  (cytosol)
   Genes: MCI6346411.1

6. L-aspartate:L-glutamine amido-ligase (AMP-forming) (rxn00416_c0), EC 6.3.5.4
   L-Glutamine + H2O + ATP + L-Aspartate → L-Asparagine + PPi + AMP + L-Glutamate + 2 H+  (cytosol)
   Genes: MCI6344849.1

7. L-Aspartate:ammonia ligase (AMP-forming) (rxn00340_c0), EC 6.3.1.1, 6.3.5.4
   ATP + NH3 + L-Aspartate → PPi + AMP + 2 H+ + L-Asparagine  (cytosol)
   Genes: MCI6346400.1

8. Carbon-dioxide:ammonia ligase (ADP-forming,carbamate-phosphorylating) (rxn00113_c0), EC 6.3.4.16, 6.3.4.16-
   H2O + 2 ATP + CO2 + NH3 → Carbamoylphosphate + 2 ADP + Phosphate + 3 H+  (cytosol)
   Genes: MCI6345335.1

9. L-Glutamine amidohydrolase (rxn00189_c0), EC 3.5.1.2, 3.5.1.38, 6.3.5.4
   H2O + L-Glutamine → NH3 + L-Glutamate  (cytosol)
   Genes: MCI6345390.1 or MCI6345391.1 or MCI6345577.1

10. L-Citrulline:L-aspartate ligase (AMP-forming) (rxn01434_c0), EC 6.3.4.5
   Citrulline + ATP + L-Aspartate → PPi + AMP + 2 H+ + L-Argininosuccinate  (cytosol)
   Genes: MCI6346002.1

11. 2-(Nomega-L-arginino)succinate arginine-lyase (fumarate-forming) (rxn00802_c0), EC 4.3.2.1
   L-Argininosuccinate ⇌ L-Arginine + Fumarate  (cytosol)
   Genes: MCI6346003.1 or MCI6346673.1

12. L-glutamine:D-fructose-6-phosphate isomerase (deaminating) (rxn15064_c0), EC 2.6.1.16
   6-O-phosphonato-beta-D-fructofuranose + L-Glutamine → L-Glutamate + D-Glucosamine phosphate  (cytosol)